D-Alanine metabolism in Vibrio vulnificus (strain MO6-24/O)
Subsystem of Path2Models BMID000000141023, a genome-scale metabolic model of Vibrio vulnificus (strain MO6-24/O). It holds 2 reactions and 7 genes.
The model assigns no subsystems; reactions are grouped by the KEGG pathway of their KEGG reaction, so a group may be only a fragment of its pathway. Arrows are two-way because the pipeline did not curate directions.

1. D-alanine:D-alanine ligase (ADP-forming), EC 6.3.2.4
   H(+) + D-alanyl-D-alanine + ADP + phosphate ⇌ 2 D-alanine zwitterion + ATP  (intracellular)
   Genes: VVMO6_03772 or MetaCyc_GJJH_2508_MONOMER or MetaCyc_GJJH_3906_MONOMER

2. alanine racemase, EC 5.1.1.1
   D-alanine zwitterion ⇌ L-alanine zwitterion  (intracellular)
   Genes: VVMO6_00335 or VVMO6_03946 or MetaCyc_GJJH_4081_MONOMER or MetaCyc_GJJH_367_MONOMER

Genes: VVMO6_03772, MetaCyc_GJJH_2508_MONOMER, MetaCyc_GJJH_3906_MONOMER, VVMO6_00335, VVMO6_03946, MetaCyc_GJJH_4081_MONOMER, MetaCyc_GJJH_367_MONOMER